One subsystem of Escherichia coli str. K-12 substr. MG1655 (dsd5kq/UVA-iGEM-2025-Model-), a genome-scale metabolic model of Escherichia coli str. K-12 substr. MG1655: 246 reactions and 24 genes (part 1 of 2).

- Sn-Glycero-3-phosphocholine + H2O → Choline + Glycerol 3-phosphate + H+ in the cytosol. Glycerophosphodiester phosphodiesterase (Glycerophosphocholine) (EC 3.1.4.2, 3.1.4.46), encoded by ugpQ [b3449].
- CDP-1,2-dioctadecanoylglycerol + Glycerol 3-phosphate → CMP + H+ + Phosphatidylglycerophosphate (dioctadecanoyl, n-C18:0) in the cytosol. Phosphatidylglycerol synthase (n-C18:0) (EC 2.7.8.5), encoded by pgsA [b1912].
- H2O + Phosphatidylglycerophosphate (dioctadecanoyl, n-C18:0) → Phosphatidylglycerol (dioctadecanoyl, n-C18:0) + Phosphate in the cytosol. Phosphatidylglycerol phosphate phosphatase (n-C18:0) (EC 3.1.3.27), encoded by pgpA [b0418] or pgpB [b1278].
- 2-Acyl-sn-glycero-3-phosphoglycerol (n-C18:0) + Phosphatidylglycerol (dioctadecanoyl, n-C18:0) → Acyl phosphatidylglycerol (n-C18:0) + Glycerophosphoglycerol in the cytosol. Lysophospholipase L2 (acyltransferase, 2-acyl-glycerophosphoglycerol, n-C18:0), encoded by pldB [b3825].
- Glycerophosphoglycerol + H2O → Glycerol 3-phosphate + Glycerol + H+ in the cytosol. Glycerophosphodiester phosphodiesterase (Glycerophosphoglycerol) (EC 3.1.4.46), encoded by ugpQ [b3449].
- Glycerol 3-phosphate + Cis-tetradec-7-enoyl-[acyl-carrier protein] (n-C14:1) → 1-tetradec-7-enoyl-sn-glycerol 3-phosphate + Acyl carrier protein in the cytosol. Glycerol-3-phosphate acyltransferase (C14:1) (EC 2.3.1.15), encoded by acpP [b1094] and plsB [b4041].
- 1-tetradec-7-enoyl-sn-glycerol 3-phosphate + Cis-tetradec-7-enoyl-[acyl-carrier protein] (n-C14:1) → Acyl carrier protein + 1,2-ditetradec-7-enoyl-sn-glycerol 3-phosphate in the cytosol. 1-tetradec-7-enoyl-sn-glycerol 3-phosphate O-acyltransferase (n-C14:1) (EC 2.3.1.51), encoded by plsC [b3018].
- CTP + H+ + 1,2-ditetradec-7-enoyl-sn-glycerol 3-phosphate → CDP-1,2-ditetradec-7-enoylglycerol + Diphosphate in the cytosol. CDP-diacylglycerol synthetase (n-C14:1) (EC 2.7.7.41), encoded by cdsA [b0175].
- CDP-1,2-ditetradec-7-enoylglycerol + H2O → CMP + 2 H+ + 1,2-ditetradec-7-enoyl-sn-glycerol 3-phosphate in the cytosol. CDP-Diacylglycerol pyrophostatase (n-C14:1) (EC 3.6.1.26), encoded by cdh [b3918].
- H2O + 1,2-ditetradec-7-enoyl-sn-glycerol 3-phosphate → 1,2-Diacyl-sn-glycerol (ditetradec-7-enoyl, n-C14:1) + Phosphate in the cytosol. Phosphatidate phosphatase (n-C14:1), encoded by pgpB [b1278].
- 1,2-Diacyl-sn-glycerol (ditetradec-7-enoyl, n-C14:1) + ATP → ADP + H+ + 1,2-ditetradec-7-enoyl-sn-glycerol 3-phosphate in the cytosol. Diacylglycerol kinase (n-C14:1), encoded by dgkA [b4042].
- CDP-1,2-ditetradec-7-enoylglycerol + Glycerol 3-phosphate → CMP + H+ + Phosphatidylglycerophosphate (ditetradec-7-enoyl, n-C14:1) in the cytosol. Phosphatidylglycerol synthase (n-C14:1), encoded by pgsA [b1912].
- H2O + Phosphatidylglycerophosphate (ditetradec-7-enoyl, n-C14:1) → Phosphatidylglycerol (ditetradec-7-enoyl, n-C14:1) + Phosphate in the cytosol. Phosphatidylglycerol phosphate phosphatase (n-C14:1), encoded by pgpA [b0418] or pgpB [b1278].
- 2-Acyl-sn-glycero-3-phosphoglycerol (n-C14:1) + Phosphatidylglycerol (ditetradec-7-enoyl, n-C14:1) → Acyl phosphatidylglycerol (n-C14:1) + Glycerophosphoglycerol in the cytosol. Lysophospholipase L2 (acyltransferase, 2-acyl-glycerophosphoglycerol, n-C14:1), encoded by pldB [b3825].
- 2-Acyl-sn-glycero-3-phosphoethanolamine (n-C14:1) + Phosphatidylglycerol (ditetradec-7-enoyl, n-C14:1) → Acyl phosphatidylglycerol (n-C14:1) + Sn-Glycero-3-phosphoethanolamine in the cytosol. Lysophospholipase L2 (acyltransferase, 2-acyl-glycerophosphoethanolamine, n-C14:1), encoded by pldB [b3825].
- Sn-Glycero-3-phosphoethanolamine + H2O → Ethanolamine + Glycerol 3-phosphate + H+ in the cytosol. Glycerophosphodiester phosphodiesterase (Glycerophosphoethanolamine) (EC 3.1.4.2, 3.1.4.46), encoded by ugpQ [b3449].
- Glycerol 3-phosphate + Cis-octadec-11-enoyl-[acyl-carrier protein] (n-C18:1) → 1-octadec-11-enoyl-sn-glycerol 3-phosphate + Acyl carrier protein in the cytosol. Glycerol-3-phosphate acyltransferase (C18:1) (EC 2.3.1.15), encoded by acpP [b1094] and plsB [b4041].
- 1-octadec-11-enoyl-sn-glycerol 3-phosphate + Cis-octadec-11-enoyl-[acyl-carrier protein] (n-C18:1) → Acyl carrier protein + 1,2-dioctadec-11-enoyl-sn-glycerol 3-phosphate in the cytosol. 1-octadec-7-enoyl-sn-glycerol 3-phosphate O-acyltransferase (n-C18:1) (EC 2.3.1.51), encoded by plsC [b3018].
- CTP + H+ + 1,2-dioctadec-11-enoyl-sn-glycerol 3-phosphate → CDP-1,2-dioctadec-11-enoylglycerol + Diphosphate in the cytosol. CDP-diacylglycerol synthetase (n-C18:1) (EC 2.7.7.41), encoded by cdsA [b0175].
- CDP-1,2-dioctadec-11-enoylglycerol + H2O → CMP + 2 H+ + 1,2-dioctadec-11-enoyl-sn-glycerol 3-phosphate in the cytosol. CDP-Diacylglycerol pyrophostatase (n-C18:1) (EC 3.6.1.26), encoded by cdh [b3918].
- H2O + 1,2-dioctadec-11-enoyl-sn-glycerol 3-phosphate → 1,2-Diacyl-sn-glycerol (dioctadec-11-enoyl, n-C18:1) + Phosphate in the cytosol. Phosphatidate phosphatase (n-C18:1), encoded by pgpB [b1278].
- 1,2-Diacyl-sn-glycerol (dioctadec-11-enoyl, n-C18:1) + ATP → ADP + H+ + 1,2-dioctadec-11-enoyl-sn-glycerol 3-phosphate in the cytosol. Diacylglycerol kinase (n-C18:1), encoded by dgkA [b4042].
- CDP-1,2-dioctadec-11-enoylglycerol + Glycerol 3-phosphate → CMP + H+ + Phosphatidylglycerophosphate (dioctadec-11-enoyl, n-C18:1) in the cytosol. Phosphatidylglycerol synthase (n-C18:1) (EC 2.7.8.5), encoded by pgsA [b1912].
- H2O + Phosphatidylglycerophosphate (dioctadec-11-enoyl, n-C18:1) → Phosphatidylglycerol (dioctadec-11-enoyl, n-C18:1) + Phosphate in the cytosol. Phosphatidylglycerol phosphate phosphatase (n-C18:1) (EC 3.1.3.27), encoded by pgpB [b1278] or pgpA [b0418].
- 2-Acyl-sn-glycero-3-phosphoglycerol (n-C18:1) + Phosphatidylglycerol (dioctadec-11-enoyl, n-C18:1) → Acyl phosphatidylglycerol (n-C18:1) + Glycerophosphoglycerol in the cytosol. Lysophospholipase L2 (acyltransferase, 2-acyl-glycerophosphoglycerol, n-C18:1), encoded by pldB [b3825].
- 2-Acyl-sn-glycero-3-phosphoethanolamine (n-C18:1) + Phosphatidylglycerol (dioctadec-11-enoyl, n-C18:1) → Acyl phosphatidylglycerol (n-C18:1) + Sn-Glycero-3-phosphoethanolamine in the cytosol. Lysophospholipase L2 (acyltransferase, 2-acyl-glycerophosphoethanolamine, n-C18:1), encoded by pldB [b3825].
- 2 S-Adenosyl-L-methionine + Phosphatidylglycerol (dioctadec-11-enoyl, n-C18:1) → 2 S-Adenosyl-L-homocysteine + Cyclopropane phosphatidylglycerol (dioctadec-11,12-cyclo-anoyl, n-C18:0 cyclo) + 2 H+ in the cytosol. Cyclopropane fatty acid synthase (Phosphatidylglycerol, n-C18:0) (EC 2.1.1.79), encoded by cfa [b1661].
- CDP-1,2-dioctadec-11-enoylglycerol + L-Serine → CMP + H+ + Phosphatidylserine (dioctadec-11-enoyl, n-C18:1) in the cytosol. Phosphatidylserine syntase (n-C18:1) (EC 2.7.8.8), encoded by pssA [b2585].
- H+ + Phosphatidylserine (dioctadec-11-enoyl, n-C18:1) → CO2 + Phosphatidylethanolamine (dioctadec-11-enoyl, n-C18:1) in the cytosol. Phosphatidylserine decarboxylase (n-C18:1) (EC 4.1.1.65), encoded by psd [b4160].
- 2 S-Adenosyl-L-methionine + Phosphatidylethanolamine (dioctadec-11-enoyl, n-C18:1) → 2 S-Adenosyl-L-homocysteine + Cyclopropane phosphatidylethanolamine (dioctadec-11,12-cyclo-anoyl, n-C18:0 cyclo) + 2 H+ in the cytosol. Cyclopropane fatty acid synthase (Phosphatidylethanolamine, n-C18:0) (EC 2.1.1.79), encoded by cfa [b1661].
- Glycerol 3-phosphate + Myristoyl-ACP (n-C14:0ACP) → 1-tetradecanoyl-sn-glycerol 3-phosphate + Acyl carrier protein in the cytosol. Glycerol-3-phosphate acyltransferase (C14:0) (EC 2.3.1.15), encoded by acpP [b1094] and plsB [b4041].
- 1-tetradecanoyl-sn-glycerol 3-phosphate + Myristoyl-ACP (n-C14:0ACP) → Acyl carrier protein + 1,2-ditetradecanoyl-sn-glycerol 3-phosphate in the cytosol. 1-tetradecanoyl-sn-glycerol 3-phosphate O-acyltransferase (n-C14:0) (EC 2.3.1.51), encoded by plsC [b3018].
- CTP + H+ + 1,2-ditetradecanoyl-sn-glycerol 3-phosphate → CDP-1,2-ditetradecanoylglycerol + Diphosphate in the cytosol. CDP-diacylglycerol synthetase (n-C14:0) (EC 2.7.7.41), encoded by cdsA [b0175].
- CDP-1,2-ditetradecanoylglycerol + L-Serine → CMP + H+ + Phosphatidylserine (ditetradecanoyl, n-C14:0) in the cytosol. Phosphatidylserine syntase (n-C14:0), encoded by pssA [b2585].
- H+ + Phosphatidylserine (ditetradecanoyl, n-C14:0) → CO2 + Phosphatidylethanolamine (ditetradecanoyl, n-C14:0) in the cytosol. Phosphatidylserine decarboxylase (n-C14:0), encoded by psd [b4160].
- CDP-1,2-ditetradecanoylglycerol + H2O → CMP + 2 H+ + 1,2-ditetradecanoyl-sn-glycerol 3-phosphate in the cytosol. CDP-Diacylglycerol pyrophostatase (n-C14:0) (EC 3.6.1.26), encoded by cdh [b3918].
- H2O + 1,2-ditetradecanoyl-sn-glycerol 3-phosphate → 1,2-Diacyl-sn-glycerol (ditetradecanoyl, n-C14:0) + Phosphate in the cytosol. Phosphatidate phosphatase (n-C14:0), encoded by pgpB [b1278].
- 1,2-Diacyl-sn-glycerol (ditetradecanoyl, n-C14:0) + ATP → ADP + H+ + 1,2-ditetradecanoyl-sn-glycerol 3-phosphate in the cytosol. Diacylglycerol kinase (n-C14:0), encoded by dgkA [b4042].
- CDP-1,2-ditetradecanoylglycerol + Glycerol 3-phosphate → CMP + H+ + Phosphatidylglycerophosphate (ditetradecanoyl, n-C14:0) in the cytosol. Phosphatidylglycerol synthase (n-C14:0), encoded by pgsA [b1912].
- H2O + Phosphatidylglycerophosphate (ditetradecanoyl, n-C14:0) → Phosphatidylglycerol (ditetradecanoyl, n-C14:0) + Phosphate in the cytosol. Phosphatidylglycerol phosphate phosphatase (n-C14:0), encoded by pgpA [b0418] or pgpB [b1278].
- 2-Acyl-sn-glycero-3-phosphoglycerol (n-C14:0) + Phosphatidylglycerol (ditetradecanoyl, n-C14:0) → Acyl phosphatidylglycerol (n-C14:0) + Glycerophosphoglycerol in the cytosol. Lysophospholipase L2 (acyltransferase, 2-acyl-glycerophosphoglycerol, n-C14:0), encoded by pldB [b3825].
- 2-Acyl-sn-glycero-3-phosphoethanolamine (n-C14:0) + Phosphatidylglycerol (ditetradecanoyl, n-C14:0) → Acyl phosphatidylglycerol (n-C14:0) + Sn-Glycero-3-phosphoethanolamine in the cytosol. Lysophospholipase L2 (acyltransferase, 2-acyl-glycerophosphoethanolamine, n-C14:0), encoded by pldB [b3825].
- Glycerol 3-phosphate + Palmitoyl-ACP (n-C16:0ACP) → 1-hexadecanoyl-sn-glycerol 3-phosphate + Acyl carrier protein in the cytosol. Glycerol-3-phosphate acyltransferase (C16:0) (EC 2.3.1.15), encoded by acpP [b1094] and plsB [b4041].
- 1-hexadecanoyl-sn-glycerol 3-phosphate + Palmitoyl-ACP (n-C16:0ACP) → Acyl carrier protein + 1,2-dihexadecanoyl-sn-glycerol 3-phosphate in the cytosol. 1-hexadecanoyl-sn-glycerol 3-phosphate O-acyltransferase (n-C16:0) (EC 2.3.1.51), encoded by plsC [b3018].
- CTP + H+ + 1,2-dihexadecanoyl-sn-glycerol 3-phosphate → CDP-1,2-dihexadecanoylglycerol + Diphosphate in the cytosol. CDP-diacylglycerol synthetase (n-C16:0) (EC 2.7.7.41), encoded by cdsA [b0175].
- CDP-1,2-dihexadecanoylglycerol + H2O → CMP + 2 H+ + 1,2-dihexadecanoyl-sn-glycerol 3-phosphate in the cytosol. CDP-Diacylglycerol pyrophostatase (n-C16:0) (EC 3.6.1.26), encoded by cdh [b3918].
- H2O + 1,2-dihexadecanoyl-sn-glycerol 3-phosphate → 1,2-Diacyl-sn-glycerol (dihexadecanoyl, n-C16:0) + Phosphate in the cytosol. Phosphatidate phosphatase (n-C16:0) (EC 3.1.3.4), encoded by pgpB [b1278].
- 1,2-Diacyl-sn-glycerol (dihexadecanoyl, n-C16:0) + ATP → ADP + H+ + 1,2-dihexadecanoyl-sn-glycerol 3-phosphate in the cytosol. Diacylglycerol kinase (n-C16:0) (EC 2.7.1.107), encoded by dgkA [b4042].
- CDP-1,2-dihexadecanoylglycerol + Glycerol 3-phosphate → CMP + H+ + Phosphatidylglycerophosphate (dihexadecanoyl, n-C16:0) in the cytosol. Phosphatidylglycerol synthase (n-C16:0) (EC 2.7.8.5), encoded by pgsA [b1912].
- H2O + Phosphatidylglycerophosphate (dihexadecanoyl, n-C16:0) → Phosphatidylglycerol (dihexadecanoyl, n-C16:0) + Phosphate in the cytosol. Phosphatidylglycerol phosphate phosphatase (n-C16:0) (EC 3.1.3.27), encoded by pgpA [b0418] or pgpB [b1278].
- 2-Acyl-sn-glycero-3-phosphoglycerol (n-C16:0) + Phosphatidylglycerol (dihexadecanoyl, n-C16:0) → Acyl phosphatidylglycerol (n-C16:0) + Glycerophosphoglycerol in the cytosol. Lysophospholipase L2 (acyltransferase, 2-acyl-glycerophosphoglycerol, n-C16:0), encoded by pldB [b3825].
- 2-Acyl-sn-glycero-3-phosphoethanolamine (n-C16:0) + Phosphatidylglycerol (dihexadecanoyl, n-C16:0) → Acyl phosphatidylglycerol (n-C16:0) + Sn-Glycero-3-phosphoethanolamine in the cytosol. Lysophospholipase L2 (acyltransferase, 2-acyl-glycerophosphoethanolamine, n-C16:0), encoded by pldB [b3825].
- CDP-1,2-dihexadecanoylglycerol + L-Serine → CMP + H+ + Phosphatidylserine (dihexadecanoyl, n-C16:0) in the cytosol. Phosphatidylserine syntase (n-C16:0) (EC 2.7.8.8), encoded by pssA [b2585].
- H+ + Phosphatidylserine (dihexadecanoyl, n-C16:0) → CO2 + Phosphatidylethanolamine (dihexadecanoyl, n-C16:0) in the cytosol. Phosphatidylserine decarboxylase (n-C16:0) (EC 4.1.1.65), encoded by psd [b4160].
- Glycerol 3-phosphate + Cis-hexadec-9-enoyl-[acyl-carrier protein] (n-C16:1) → 1-hexadec-9-enoyl-sn-glycerol 3-phosphate + Acyl carrier protein in the cytosol. Glycerol-3-phosphate acyltransferase (C16:1) (EC 2.3.1.15), encoded by acpP [b1094] and plsB [b4041].
- 1-hexadec-9-enoyl-sn-glycerol 3-phosphate + Cis-hexadec-9-enoyl-[acyl-carrier protein] (n-C16:1) → Acyl carrier protein + 1,2-dihexadec-9-enoyl-sn-glycerol 3-phosphate in the cytosol. 1-hexadec-7-enoyl-sn-glycerol 3-phosphate O-acyltransferase (n-C16:1) (EC 2.3.1.51), encoded by plsC [b3018].
- CTP + H+ + 1,2-dihexadec-9-enoyl-sn-glycerol 3-phosphate → CDP-1,2-dihexadec-9-enoylglycerol + Diphosphate in the cytosol. CDP-diacylglycerol synthetase (n-C16:1) (EC 2.7.7.41), encoded by cdsA [b0175].
- CDP-1,2-dihexadec-9-enoylglycerol + H2O → CMP + 2 H+ + 1,2-dihexadec-9-enoyl-sn-glycerol 3-phosphate in the cytosol. CDP-Diacylglycerol pyrophostatase (n-C16:1) (EC 3.6.1.26), encoded by cdh [b3918].
- H2O + 1,2-dihexadec-9-enoyl-sn-glycerol 3-phosphate → 1,2-Diacyl-sn-glycerol (dihexadec-9-enoyl, n-C16:1) + Phosphate in the cytosol. Phosphatidate phosphatase (n-C16:1), encoded by pgpB [b1278].
- 1,2-Diacyl-sn-glycerol (dihexadec-9-enoyl, n-C16:1) + ATP → ADP + H+ + 1,2-dihexadec-9-enoyl-sn-glycerol 3-phosphate in the cytosol. Diacylglycerol kinase (n-C16:1), encoded by dgkA [b4042].
- CDP-1,2-dihexadec-9-enoylglycerol + L-Serine → CMP + H+ + Phosphatidylserine (dihexadec-9-enoyl, n-C16:1) in the cytosol. Phosphatidylserine syntase (n-C16:1) (EC 2.7.8.8), encoded by pssA [b2585].
- H+ + Phosphatidylserine (dihexadec-9-enoyl, n-C16:1) → CO2 + Phosphatidylethanolamine (dihexadec-9enoyl, n-C16:1) in the cytosol. Phosphatidylserine decarboxylase (n-C16:1) (EC 4.1.1.65), encoded by psd [b4160].
- 2 S-Adenosyl-L-methionine + Phosphatidylethanolamine (dihexadec-9enoyl, n-C16:1) → 2 S-Adenosyl-L-homocysteine + Cyclopropane phosphatidylethanolamine (dihexadec-9,10-cyclo-anoyl, n-C16:0 cyclo) + 2 H+ in the cytosol. Cyclopropane fatty acid synthase (Phosphatidylethanolamine, n-C16:0) (EC 2.1.1.79), encoded by cfa [b1661].
- CDP-1,2-dihexadec-9-enoylglycerol + Glycerol 3-phosphate → CMP + H+ + Phosphatidylglycerophosphate (dihexadec-9-enoyl, n-C16:1) in the cytosol. Phosphatidylglycerol synthase (n-C16:1) (EC 2.7.8.5), encoded by pgsA [b1912].
- H2O + Phosphatidylglycerophosphate (dihexadec-9-enoyl, n-C16:1) → Phosphatidylglycerol (dihexadec-9-enoyl, n-C16:1) + Phosphate in the cytosol. Phosphatidylglycerol phosphate phosphatase (n-C16:1) (EC 3.1.3.27), encoded by pgpA [b0418] or pgpB [b1278].
- 2 S-Adenosyl-L-methionine + Phosphatidylglycerol (dihexadec-9-enoyl, n-C16:1) → 2 S-Adenosyl-L-homocysteine + Cyclopropane phosphatidylglycerol (dihexadec-9,10-cyclo-anoyl, n-C16:0 cyclo) + 2 H+ in the cytosol. Cyclopropane fatty acid synthase (Phosphatidylglycerol, n-C16:0) (EC 2.1.1.79), encoded by cfa [b1661].
- 2-Acyl-sn-glycero-3-phosphoglycerol (n-C16:1) + Phosphatidylglycerol (dihexadec-9-enoyl, n-C16:1) → Acyl phosphatidylglycerol (n-C16:1) + Glycerophosphoglycerol in the cytosol. Lysophospholipase L2 (acyltransferase, 2-acyl-glycerophosphoglycerol, n-C16:1), encoded by pldB [b3825].
- 2-Acyl-sn-glycero-3-phosphoethanolamine (n-C16:1) + Phosphatidylglycerol (dihexadec-9-enoyl, n-C16:1) → Acyl phosphatidylglycerol (n-C16:1) + Sn-Glycero-3-phosphoethanolamine in the cytosol. Lysophospholipase L2 (acyltransferase, 2-acyl-glycerophosphoethanolamine, n-C16:1), encoded by pldB [b3825].
- Glycerol 3-phosphate + Octadecanoyl-ACP (n-C18:0ACP) → 1-octadecanoyl-sn-glycerol 3-phosphate + Acyl carrier protein in the cytosol. Glycerol-3-phosphate acyltransferase (C18:0) (EC 2.3.1.15), encoded by acpP [b1094] and plsB [b4041].
- 1-octadecanoyl-sn-glycerol 3-phosphate + Octadecanoyl-ACP (n-C18:0ACP) → Acyl carrier protein + 1,2-dioctadecanoyl-sn-glycerol 3-phosphate in the cytosol. 1-octadecanoyl-sn-glycerol 3-phosphate O-acyltransferase (n-C18:0) (EC 2.3.1.51), encoded by plsC [b3018].
- CTP + H+ + 1,2-dioctadecanoyl-sn-glycerol 3-phosphate → CDP-1,2-dioctadecanoylglycerol + Diphosphate in the cytosol. CDP-diacylglycerol synthetase (n-C18:0) (EC 2.7.7.41), encoded by cdsA [b0175].
- CDP-1,2-dioctadecanoylglycerol + L-Serine → CMP + H+ + Phosphatidylserine (dioctadecanoyl, n-C18:0) in the cytosol. Phosphatidylserine syntase (n-C18:0) (EC 2.7.8.8), encoded by pssA [b2585].
- H+ + Phosphatidylserine (dioctadecanoyl, n-C18:0) → CO2 + Phosphatidylethanolamine (dioctadecanoyl, n-C18:0) in the cytosol. Phosphatidylserine decarboxylase (n-C18:0) (EC 4.1.1.65), encoded by psd [b4160].
- CDP-1,2-dioctadecanoylglycerol + H2O → CMP + 2 H+ + 1,2-dioctadecanoyl-sn-glycerol 3-phosphate in the cytosol. CDP-Diacylglycerol pyrophostatase (n-C18:0) (EC 3.6.1.26), encoded by cdh [b3918].
- H2O + 1,2-dioctadecanoyl-sn-glycerol 3-phosphate → 1,2-Diacyl-sn-glycerol (dioctadecanoyl, n-C18:0) + Phosphate in the cytosol. Phosphatidate phosphatase (n-C18:0), encoded by pgpB [b1278].
- 1,2-Diacyl-sn-glycerol (dioctadecanoyl, n-C18:0) + ATP → ADP + H+ + 1,2-dioctadecanoyl-sn-glycerol 3-phosphate in the cytosol. Diacylglycerol kinase (n-C18:0), encoded by dgkA [b4042].
- Dodecanoyl-ACP (n-C12:0ACP) + Glycerol 3-phosphate → 1-dodecanoyl-sn-glycerol 3-phosphate + Acyl carrier protein in the cytosol. Glycerol-3-phosphate acyltransferase (C12:0) (EC 2.3.1.15), encoded by acpP [b1094] and plsB [b4041].
- 1-dodecanoyl-sn-glycerol 3-phosphate + Dodecanoyl-ACP (n-C12:0ACP) → Acyl carrier protein + 1,2-didodecanoyl-sn-glycerol 3-phosphate in the cytosol. 1-tetradecanoyl-sn-glycerol 3-phosphate O-acyltransferase (n-C12:0) (EC 2.3.1.51), encoded by plsC [b3018].
- CTP + H+ + 1,2-didodecanoyl-sn-glycerol 3-phosphate → CDP-1,2-didodecanoylglycerol + Diphosphate in the cytosol. CDP-diacylglycerol synthetase (n-C12:0) (EC 2.7.7.41), encoded by cdsA [b0175].
- CDP-1,2-didodecanoylglycerol + H2O → CMP + 2 H+ + 1,2-didodecanoyl-sn-glycerol 3-phosphate in the cytosol. CDP-Diacylglycerol pyrophostatase (n-C12:0) (EC 3.6.1.26), encoded by cdh [b3918].
- H2O + 1,2-didodecanoyl-sn-glycerol 3-phosphate → 1,2-Diacyl-sn-glycerol (didodecanoyl, n-C12:0) + Phosphate in the cytosol. Phosphatidate phosphatase (n-C12:0), encoded by pgpB [b1278].
- 1,2-Diacyl-sn-glycerol (didodecanoyl, n-C12:0) + ATP → ADP + H+ + 1,2-didodecanoyl-sn-glycerol 3-phosphate in the cytosol. Diacylglycerol kinase (n-C12:0), encoded by dgkA [b4042].
- CDP-1,2-didodecanoylglycerol + L-Serine → CMP + H+ + Phosphatidylserine (didodecanoyl, n-C12:0) in the cytosol. Phosphatidylserine syntase (n-C12:0) (EC 2.7.8.8), encoded by pssA [b2585].
- H+ + Phosphatidylserine (didodecanoyl, n-C12:0) → CO2 + Phosphatidylethanolamine (didodecanoyl, n-C12:0) in the cytosol. Phosphatidylserine decarboxylase (n-C12:0) (EC 4.1.1.65), encoded by psd [b4160].
- CDP-1,2-didodecanoylglycerol + Glycerol 3-phosphate → CMP + H+ + Phosphatidylglycerophosphate (didodecanoyl, n-C12:0) in the cytosol. Phosphatidylglycerol synthase (n-C12:0) (EC 2.7.8.5), encoded by pgsA [b1912].
- H2O + Phosphatidylglycerophosphate (didodecanoyl, n-C12:0) → Phosphatidylglycerol (didodecanoyl, n-C12:0) + Phosphate in the cytosol. Phosphatidylglycerol phosphate phosphatase (n-C14:0) (EC 3.1.3.27), encoded by pgpA [b0418] or pgpB [b1278].
- 2-Acyl-sn-glycero-3-phosphoglycerol (n-C12:0) + Phosphatidylglycerol (didodecanoyl, n-C12:0) → Acyl phosphatidylglycerol (n-C12:0) + Glycerophosphoglycerol in the cytosol. Lysophospholipase L2 (acyltransferase, 2-acyl-glycerophosphoglycerol, n-C12:0), encoded by pldB [b3825].
- 2-Acyl-sn-glycero-3-phosphoethanolamine (n-C12:0) + Phosphatidylglycerol (didodecanoyl, n-C12:0) → Acyl phosphatidylglycerol (n-C12:0) + Sn-Glycero-3-phosphoethanolamine in the cytosol. Lysophospholipase L2 (acyltransferase, 2-acyl-glycerophosphoethanolamine, n-C12:0), encoded by pldB [b3825].
- Glycerol 3-phosphate + Hexadecanoyl-phosphate (n-C16:0) → 1-hexadecanoyl-sn-glycerol 3-phosphate + H+ + Phosphate in the cytosol. Acyl-phosphate:glycerol-3-phosphate acyltransferase (C16:0), encoded by plsY [b3059].
- Glycerol 3-phosphate + Hexadecanoyl-phosphate (n-C16:1) → 1-hexadec-9-enoyl-sn-glycerol 3-phosphate + H+ + Phosphate in the cytosol. Acyl-phosphate:glycerol-3-phosphate acyltransferase (C16:1), encoded by plsY [b3059].
- Glycerol 3-phosphate + Octadecanoyl-phosphate (n-C18:0) → 1-octadecanoyl-sn-glycerol 3-phosphate + H+ + Phosphate in the cytosol. Acyl-phosphate:glycerol-3-phosphate acyltransferase (C18:0), encoded by plsY [b3059].
- Dodecanoly-phosphate (n-C12:0) + Glycerol 3-phosphate → 1-dodecanoyl-sn-glycerol 3-phosphate + H+ + Phosphate in the cytosol. Acyl-phosphate:glycerol-3-phosphate acyltransferase (C12:0), encoded by plsY [b3059].
- Glycerol 3-phosphate + Tetradecanoyl-phosphate (n-C14:0) → 1-tetradecanoyl-sn-glycerol 3-phosphate + H+ + Phosphate in the cytosol. Acyl-phosphate:glycerol-3-phosphate acyltransferase (C14:0), encoded by plsY [b3059].
- Glycerol 3-phosphate + Tetradecanoyl-phosphate (n-C14:1) → 1-tetradec-7-enoyl-sn-glycerol 3-phosphate + H+ + Phosphate in the cytosol. Acyl-phosphate:glycerol-3-phosphate acyltransferase (C14:1), encoded by plsY [b3059].
- Glycerol 3-phosphate + Octadecanoyl-phosphate (n-C18:1) → 1-octadec-11-enoyl-sn-glycerol 3-phosphate + H+ + Phosphate in the cytosol. Acyl-phosphate:glycerol-3-phosphate acyltransferase (C18:1), encoded by plsY [b3059].
- CDP-1,2-ditetradec-7-enoylglycerol + L-Serine → CMP + H+ + Phosphatidylserine (ditetradec-7-enoyl, n-C14:1) in the cytosol. Phosphatidylserine syntase (n-C14:1), encoded by pssA [b2585].
- H+ + Phosphatidylserine (ditetradec-7-enoyl, n-C14:1) → CO2 + Phosphatidylethanolamine (ditetradec-7-enoyl, n-C14:1) in the cytosol. Phosphatidylserine decarboxylase (n-C14:1), encoded by psd [b4160].
- 2-Acyl-sn-glycero-3-phosphoethanolamine (n-C18:0) + Phosphatidylglycerol (dioctadecanoyl, n-C18:0) → Acyl phosphatidylglycerol (n-C18:0) + Sn-Glycero-3-phosphoethanolamine in the cytosol. Lysophospholipase L2 (acyltransferase, 2-acyl-glycerophosphoethanolamine, n-C18:0), encoded by pldB [b3825].
- Sn-Glycero-3-phospho-1-inositol + H2O → Glycerol 3-phosphate + H+ + Myo-Inositol in the cytosol. Glycerophosphodiester phosphodiesterase (Glycerophosphoinositol) (EC 3.1.4.44), encoded by ugpQ [b3449].
- Sn-Glycero-3-phosphocholine + H2O → Choline + Glycerol 3-phosphate + H+ in the periplasm. Glycerophosphodiester phosphodiesterase (Glycerophosphocholine) (EC 3.1.4.2, 3.1.4.46), encoded by glpQ [b2239].
- Sn-Glycero-3-phospho-1-inositol + H2O → Glycerol 3-phosphate + H+ + Myo-Inositol in the periplasm. Glycerophosphodiester phosphodiesterase (Glycerophosphoinositol) (EC 3.1.4.44), encoded by glpQ [b2239].
- Glycerophosphoserine + H2O → Glycerol 3-phosphate + H+ + L-Serine in the periplasm. Glycerophosphodiester phosphodiesterase (Glycerophosphoserine) (EC 3.1.4.46), encoded by glpQ [b2239].
- 2-Acyl-sn-glycero-3-phosphoethanolamine (n-C14:0) + H2O → Sn-Glycero-3-phosphoethanolamine + H+ + Tetradecanoate (n-C14:0) in the cytosol. Lysophospholipase L2 (2-acylglycerophosphoethanolamine, n-C14:0), encoded by pldB [b3825].
- 2-Acyl-sn-glycero-3-phosphoglycerol (n-C14:0) + ATP + Tetradecanoate (n-C14:0) → AMP + Phosphatidylglycerol (ditetradecanoyl, n-C14:0) + Diphosphate in the cytosol. 2-acyl-glycerophospho-glycerol acyltransferase (n-C14:0), encoded by aas [b2836].
- 2-Acyl-sn-glycero-3-phosphoethanolamine (n-C14:0) + ATP + Tetradecanoate (n-C14:0) → AMP + Phosphatidylethanolamine (ditetradecanoyl, n-C14:0) + Diphosphate in the cytosol. 2-acyl-glycerophospho-ethanolamine acyltransferase (n-C14:0), encoded by aas [b2836].
- 2-Acyl-sn-glycero-3-phosphoethanolamine (n-C18:0) + H2O → Sn-Glycero-3-phosphoethanolamine + H+ + Octadecanoate (n-C18:0) in the cytosol. Lysophospholipase L2 (2-acylglycerophosphoethanolamine, n-C18:0) (EC 3.1.1.5), encoded by pldB [b3825].
- 2-Acyl-sn-glycero-3-phosphoglycerol (n-C18:0) + ATP + Octadecanoate (n-C18:0) → AMP + Phosphatidylglycerol (dioctadecanoyl, n-C18:0) + Diphosphate in the cytosol. 2-acyl-glycerophospho-glycerol acyltransferase (n-C18:0), encoded by aas [b2836].
- 2-Acyl-sn-glycero-3-phosphoethanolamine (n-C18:0) + ATP + Octadecanoate (n-C18:0) → AMP + Phosphatidylethanolamine (dioctadecanoyl, n-C18:0) + Diphosphate in the cytosol. 2-acyl-glycerophospho-ethanolamine acyltransferase (n-C18:0) (EC 2.3.1.40), encoded by aas [b2836].
- 2-Acyl-sn-glycero-3-phosphoglycerol (n-C16:1) + H2O → Glycerophosphoglycerol + H+ + Hexadecenoate (n-C16:1) in the cytosol. Lysophospholipase L2 (2-acylglycerophosphoglycerol, n-C16:1), encoded by pldB [b3825].
- 2-Acyl-sn-glycero-3-phosphoglycerol (n-C16:1) + ATP + Hexadecenoate (n-C16:1) → AMP + Phosphatidylglycerol (dihexadec-9-enoyl, n-C16:1) + Diphosphate in the cytosol. 2-acyl-glycerophospho-glycerol acyltransferase (n-C16:1), encoded by aas [b2836].
- 2-Acyl-sn-glycero-3-phosphoethanolamine (n-C16:1) + ATP + Hexadecenoate (n-C16:1) → AMP + Phosphatidylethanolamine (dihexadec-9enoyl, n-C16:1) + Diphosphate in the cytosol. 2-acyl-glycerophospho-ethanolamine acyltransferase (n-C16:1), encoded by aas [b2836].
- 2-Acyl-sn-glycero-3-phosphoglycerol (n-C18:1) + H2O → Glycerophosphoglycerol + H+ + Octadecenoate (n-C18:1) in the cytosol. Lysophospholipase L2 (2-acylglycerophosphoglycerol, n-C18:1), encoded by pldB [b3825].
- 2-Acyl-sn-glycero-3-phosphoglycerol (n-C18:1) + ATP + Octadecenoate (n-C18:1) → AMP + Phosphatidylglycerol (dioctadec-11-enoyl, n-C18:1) + Diphosphate in the cytosol. 2-acyl-glycerophospho-glycerol acyltransferase (n-C18:1), encoded by aas [b2836].
- 2-Acyl-sn-glycero-3-phosphoethanolamine (n-C18:1) + ATP + Octadecenoate (n-C18:1) → AMP + Phosphatidylethanolamine (dioctadec-11-enoyl, n-C18:1) + Diphosphate in the cytosol. 2-acyl-glycerophospho-ethanolamine acyltransferase (n-C18:1), encoded by aas [b2836].
- 2-Acyl-sn-glycero-3-phosphoethanolamine (n-C14:1) + H2O → Sn-Glycero-3-phosphoethanolamine + H+ + Tetradecenoate (n-C14:1) in the cytosol. Lysophospholipase L2 (2-acylglycerophosphoethanolamine, n-C14:1), encoded by pldB [b3825].
- 2-Acyl-sn-glycero-3-phosphoglycerol (n-C14:1) + ATP + Tetradecenoate (n-C14:1) → AMP + Phosphatidylglycerol (ditetradec-7-enoyl, n-C14:1) + Diphosphate in the cytosol. 2-acyl-glycerophospho-glycerol acyltransferase (n-C14:1), encoded by aas [b2836].
- 2-Acyl-sn-glycero-3-phosphoethanolamine (n-C14:1) + ATP + Tetradecenoate (n-C14:1) → AMP + Phosphatidylethanolamine (ditetradec-7-enoyl, n-C14:1) + Diphosphate in the cytosol. 2-acyl-glycerophospho-ethanolamine acyltransferase (n-C14:1), encoded by aas [b2836].
- 2-Acyl-sn-glycero-3-phosphoethanolamine (n-C16:1) + H2O → Sn-Glycero-3-phosphoethanolamine + H+ + Hexadecenoate (n-C16:1) in the cytosol. Lysophospholipase L2 (2-acylglycerophosphoethanolamine, n-C16:1), encoded by pldB [b3825].
- 2-Acyl-sn-glycero-3-phosphoethanolamine (n-C18:1) + H2O → Sn-Glycero-3-phosphoethanolamine + H+ + Octadecenoate (n-C18:1) in the cytosol. Lysophospholipase L2 (2-acylglycerophosphoethanolamine, n-C18:1), encoded by pldB [b3825].
- 2-Acyl-sn-glycero-3-phosphoglycerol (n-C18:0) + H2O → Glycerophosphoglycerol + H+ + Octadecanoate (n-C18:0) in the cytosol. Lysophospholipase L2 (2-acylglycerophosphoglycerol, n-C18:0), encoded by pldB [b3825].
- 2-Acyl-sn-glycero-3-phosphoglycerol (n-C14:1) + H2O → Glycerophosphoglycerol + H+ + Tetradecenoate (n-C14:1) in the cytosol. Lysophospholipase L2 (2-acylglycerophosphoglycerol, n-C14:1), encoded by pldB [b3825].
- H2O + Phosphatidylethanolamine (ditetradecanoyl, n-C14:0) → 2-Acyl-sn-glycero-3-phosphoethanolamine (n-C14:0) + H+ + Tetradecanoate (n-C14:0) in the periplasm. Phospholipase A1 (phosphatidylethanolamine, n-C14:0) (periplasm), encoded by pldA [b3821].

Subsystem: Glycerophospholipid Metabolism